D-Glutamine and D-glutamate metabolism in Brevibacterium aurantiacum
Subsystem of KBase model GCF_001729525.1, a genome-scale metabolic model of Brevibacterium aurantiacum. It holds 3 reactions and 3 genes.
The model file names no subsystems; reactions are grouped by the subsystem or pathway that their identifiers have in BiGG, VMH, KEGG or MetaCyc, so a group may be only a fragment of its pathway.

reaction | equation | compartment | EC | gene rule | PMID
UDP-N-acetylmuramate:L-alanine ligase (ADP-forming) | ATP + L-Alanine + UDP-MurNAc → ADP + Phosphate + H+ + UDP-N-acetylmuramoyl-L-alanine | cytosol | 6.3.2.8 | BLSMQ_RS11795 | -
UDP-N-acetylmuramoyl-L-alanine:D-glutamate ligase(ADP-forming) | ATP + D-Glutamate + UDP-N-acetylmuramoyl-L-alanine → ADP + Phosphate + H+ + UDP-N-acetylmuramoyl-L-alanyl-D-glutamate | cytosol | 6.3.2.9 | BLSMQ_RS11810 | -
glutamate racemase | L-Glutamate ⇌ D-Glutamate | cytosol | 5.1.1.3 | BLSMQ_RS01930 | -